AGORA2 Escherichia coli p0305293 10: ROS detoxification
Organism: Escherichia coli p0305293 10
3 reactions and 6 genes.

- 2 proton + 2 superoxide → Hydrogen peroxide + O2 in the cytosol. Superoxide Dismutase (EC 1.15.1.1), encoded by ECP030529310_RS02830 or ECP030529310_RS13780 or ECP030529310_RS13825.
- Hydrogen peroxide + Reduced thioredoxin → 2 Water + Oxidized thioredoxin in the cytosol. hydrogen peroxide reductase (thioredoxin) (EC 1.11.1.7), encoded by ECP030529310_RS03470.
- 2 Hydrogen peroxide → 2 Water + O2 in the cytosol. Hydrogen-Peroxide:Hydrogen-Peroxide Oxidoreductase Ec:1.11.1.6, encoded by ECP030529310_RS13400 or ECP030529310_RS02630.

Genes: ECP030529310_RS02830, ECP030529310_RS13780, ECP030529310_RS13825, ECP030529310_RS03470, ECP030529310_RS13400, ECP030529310_RS02630